Phenylpropanoid biosynthesis in Helicobacter pylori Hp A 27
Subsystem of AGORA2 Helicobacter pylori Hp A 27, a genome-scale metabolic model of Helicobacter pylori Hp A 27, version 2.01. It holds 4 reactions and 2 genes.
Reactions are grouped by the subsystem they have in other AGORA2 strains.

1. Coniferyl aldehyde:NADP oxidoreductase
   Coniferaldehyde + H2O + NADP+ ⇌ Ferulate + 2 H+ + NADPH  (cytoplasm)
   Genes: WP_000418342.1 or DV47_RS03760

2. Coniferyl aldehyde:NAD oxidoreductase
   Coniferaldehyde + H2O + NAD+ ⇌ Ferulate + 2 H+ + NADH  (cytoplasm)
   Genes: WP_000418342.1 or DV47_RS03760

3. sinapoyl aldehyde:NADP oxidoreductase
   H2O + NADP+ + Sinapaldehyde ⇌ 2 H+ + NADPH + Sinapate  (cytoplasm)
   Genes: DV47_RS03760 or WP_000418342.1

4. sinapoyl aldehyde:NAD oxidoreductase
   H2O + NAD+ + Sinapaldehyde ⇌ 2 H+ + NADH + Sinapate  (cytoplasm)
   Genes: WP_000418342.1 or DV47_RS03760

Genes: WP_000418342.1, DV47_RS03760